483.52 (emmamglass/Bacterial_Pathogens_GENRE_Database): Riboflavin metabolism
Organism: Neisseria cinerea
11 reactions and 10 genes.
The model file names no subsystems; reactions are grouped by the subsystem or pathway that their identifiers have in BiGG, VMH, KEGG or MetaCyc, so a group may be only a fragment of its pathway.
Identifiers like vig:BKP57_17365 are KEGG genes, often of other species, which seem to stand in for this genome's matching genes.

1. 5-amino-6-(5-phosphoribitylamino)uracil phosphatase, EC 3.1.3.-, 3.1.3.104
   5-Amino-6--5-phosphoribitylaminouracil + H2O => Phosphate + 4--1-D-Ribitylamino-5-aminouracil  (cytosol)
   Genes: vig:BKP57_17365 or erm:EYR00_04730

2. 5-amino-6-(D-ribitylamino)uracil butanedionetransferase, EC 2.5.1.78
   3-4-dihydroxy-2-butanone4-phosphate + 4--1-D-Ribitylamino-5-aminouracil => 2 H2O + Phosphate + H+ + 6-7-Dimethyl-8--1-D-ribityllumazine  (cytosol)
   Genes: nmp:NMBB_0766

3. 6,7-Dimethyl-8-(1-D-ribityl)lumazine:6,7-dimethyl-8-(1-D-ribityl), EC 2.5.1.9
   2 6-7-Dimethyl-8--1-D-ribityllumazine + H+ => Riboflavin + 4--1-D-Ribitylamino-5-aminouracil  (cytosol)
   Genes: ncz:NCTC10294_00696

4. ATP:riboflavin 5'-phosphotransferase, EC 2.7.1.26
   ATP + Riboflavin <=> ADP + FMN  (cytosol)
   Genes: sbr:SY1_23010 or ncz:NCTC10294_00109

5. Fmn Hydrolase, EC 3.1.3.-, 3.1.3.102, 3.1.3.2
   H2O + FMN => Phosphate + H+ + Riboflavin  (cytosol)
   Genes: erm:EYR00_04730

6. ATP:FMN adenylyltransferase, EC 2.7.7.2
   ATP + FMN => PPi + FAD  (cytosol)
   Genes: sbr:SY1_23010 or ncz:NCTC10294_00109

7. 5-Amino-6-(5-Phosphoribitylamino)Uracil:Nadp+ 1'-Oxidoreductase, EC 1.1.1.193
   NADP + 5-Amino-6--5-phosphoribitylaminouracil <=> NADPH + H+ + 5-Amino-6--5-phosphoribosylaminouracil  (cytosol)
   Genes: ncz:NCTC10294_00141

8. R09083, EC 1.13.11.79, 1.14.99.40
   O2 + FMNH2 => Dimethylbenzimidazole + H2O + D-Erythrose4-phosphate  (cytosol)
   Genes: fmy:HO273_08710

9. 3,4-Dihydroxy-2-butanone 4-phosphate synthase, EC 4.1.99.12
   D-Ribulose5-phosphate => Formate + H+ + 3-4-dihydroxy-2-butanone4-phosphate  (cytosol)
   Genes: ncz:NCTC10294_00686

10. GTP 7,8-8,9-dihydrolase (diphosphate-forming), EC 3.5.4.25
   3 H2O + GTP => PPi + Formate + 3 H+ + 2,5-Diamino-6-(5'-phosphoribosylamino)-4-pyrimidineone  (cytosol)
   Genes: ncz:NCTC10294_00686 or ncz:NCTC10294_00687

11. 2,5-Diamino-6-hydroxy-4-(5-phosphoribosylamino)-pyrimidine 2-aminohydrolase, EC 3.5.4.26
   2,5-Diamino-6-(5'-phosphoribosylamino)-4-pyrimidineone + H2O + H+ => 5-Amino-6--5-phosphoribosylaminouracil + NH3  (cytosol)
   Genes: ncz:NCTC10294_00141

Genes: ncz:NCTC10294_00696, nmp:NMBB_0766, vig:BKP57_17365, erm:EYR00_04730, sbr:SY1_23010, ncz:NCTC10294_00109, ncz:NCTC10294_00141, fmy:HO273_08710, ncz:NCTC10294_00686, ncz:NCTC10294_00687